androstenedione degradation in an organism or community that the file does not name
Subsystem of Andres (Talon-Jost/SynCom), a genome-scale metabolic model of an organism or community that the file does not name. It holds 38 reactions and 4 genes.

1. Succinyl-CoA:acetyl-CoA C-acyltransferase, EC 2.3.1.16
   CoA + 3-Oxoadipyl-CoA => Acetyl-CoA + Succinyl-CoA  (cytosol)
   Genes: gnl_DSMZ_unitig_0_quiver_consensus_3199167_3200423

2. acetyl-CoA:propanoyl-CoA 2-C-acetyltransferase, EC 2.3.1.16
   Acetyl-CoA + Propionyl-CoA <=> CoA + 2-Methylacetoacetyl-CoA  (cytosol)
   Genes: gnl_DSMZ_unitig_0_quiver_consensus_3199167_3200423

3. butanoyl-CoA:acetyl-CoA C-butanoyltransferase, EC 2.3.1.16
   Acetyl-CoA + Butyryl-CoA <=> CoA + 3-Oxohexanoyl-CoA  (cytosol)
   Genes: gnl_DSMZ_unitig_0_quiver_consensus_3199167_3200423

4. (S)-Hydroxyhexanoyl-CoA:NAD+ oxidoreductase, EC 1.1.1.35
   NAD + (S)-Hydroxyhexanoyl-CoA <=> H+ + NADH + 3-Oxohexanoyl-CoA  (cytosol)
   Genes: gnl_DSMZ_unitig_0_quiver_consensus_2001733_2003865 or gnl_DSMZ_unitig_0_quiver_consensus_2122759_2124903

5. Octanoyl-CoA:acetyl-CoA C-acyltransferase, EC 2.3.1.16
   Acetyl-CoA + Octanoyl-CoA <=> CoA + 3-Oxodecanoyl-CoA  (cytosol)
   Genes: gnl_DSMZ_unitig_0_quiver_consensus_3199167_3200423

6. (S)-Hydroxydecanoyl-CoA:NAD+ oxidoreductase, EC 1.1.1.35
   NAD + (S)-Hydroxydecanoyl-CoA <=> H+ + NADH + 3-Oxodecanoyl-CoA  (cytosol)
   Genes: gnl_DSMZ_unitig_0_quiver_consensus_2001733_2003865 or gnl_DSMZ_unitig_0_quiver_consensus_2122759_2124903

7. myristoyl-CoA:acetylCoA C-myristoyltransferase, EC 2.3.1.16
   Acetyl-CoA + Myristoyl-CoA <=> CoA + 3-Oxopalmitoyl-CoA  (cytosol)
   Genes: gnl_DSMZ_unitig_0_quiver_consensus_3199167_3200423

8. (S)-3-Hydroxyhexadecanoyl-CoA:NAD+ oxidoreductase, EC 1.1.1.35
   NAD + (S)-3-Hydroxyhexadecanoyl-CoA <=> H+ + NADH + 3-Oxopalmitoyl-CoA  (cytosol)
   Genes: gnl_DSMZ_unitig_0_quiver_consensus_2001733_2003865 or gnl_DSMZ_unitig_0_quiver_consensus_2122759_2124903

9. Decanoyl-CoA:acetyl-CoA C-acyltransferase, EC 2.3.1.16
   Acetyl-CoA + Decanoyl-CoA <=> CoA + 3-Oxododecanoyl-CoA  (cytosol)
   Genes: gnl_DSMZ_unitig_0_quiver_consensus_3199167_3200423

10. (S)-3-Hydroxydodecanoyl-CoA:NAD+ oxidoreductase, EC 1.1.1.35
   NAD + (S)-3-Hydroxydodecanoyl-CoA <=> H+ + NADH + 3-Oxododecanoyl-CoA  (cytosol)
   Genes: gnl_DSMZ_unitig_0_quiver_consensus_2001733_2003865 or gnl_DSMZ_unitig_0_quiver_consensus_2122759_2124903

11. Hexanoyl-CoA:acetyl-CoA C-acyltransferase, EC 2.3.1.16
   Acetyl-CoA + Hexanoyl-CoA <=> CoA + 3-Oxooctanoyl-CoA  (cytosol)
   Genes: gnl_DSMZ_unitig_0_quiver_consensus_3199167_3200423

12. (S)-Hydroxyoctanoyl-CoA:NAD+ oxidoreductase, EC 1.1.1.35
   NAD + (S)-Hydroxyoctanoyl-CoA <=> H+ + NADH + 3-Oxooctanoyl-CoA  (cytosol)
   Genes: gnl_DSMZ_unitig_0_quiver_consensus_2001733_2003865 or gnl_DSMZ_unitig_0_quiver_consensus_2122759_2124903

13. rxn03796, EC 2.3.1.16
   CoA + Benzoyl acetyl-CoA <=> H+ + Acetyl-CoA + Benzoyl-CoA  (cytosol)
   Genes: gnl_DSMZ_unitig_0_quiver_consensus_3199167_3200423

14. Acyl-CoA:acetyl-CoA C-acyltransferase, EC 2.3.1.16
   Acetyl-CoA + Acyl-CoA <=> CoA + 3-Oxoacyl-CoA  (cytosol)
   Genes: gnl_DSMZ_unitig_0_quiver_consensus_3199167_3200423

15. (3S)-3-Hydroxyacyl-CoA:NAD+ oxidoreductase, EC 1.1.1.35
   NAD + (S)-3-Hydroxyacyl-CoA <=> H+ + NADH + 3-Oxoacyl-CoA  (cytosol)
   Genes: gnl_DSMZ_unitig_0_quiver_consensus_2001733_2003865 or gnl_DSMZ_unitig_0_quiver_consensus_2122759_2124903

16. Lauroyl-CoA:acetyl-CoA C-acyltransferase, EC 2.3.1.16
   Acetyl-CoA + Lauroyl-CoA <=> CoA + 3-Oxotetradecanoyl-CoA  (cytosol)
   Genes: gnl_DSMZ_unitig_0_quiver_consensus_3199167_3200423

17. (S)-3-Hydroxytetradecanoyl-CoA:NAD+ oxidoreductase, EC 1.1.1.35
   H+ + NADH + 3-Oxotetradecanoyl-CoA => NAD + (S)-3-Hydroxytetradecanoyl-CoA  (cytosol)
   Genes: gnl_DSMZ_unitig_0_quiver_consensus_2001733_2003865 or gnl_DSMZ_unitig_0_quiver_consensus_2122759_2124903

18. rxn07681, EC 2.3.1.16
   Acetyl-CoA + OPC6-CoA <=> CoA + 3-Oxo-OPC8-CoA  (cytosol)
   Genes: gnl_DSMZ_unitig_0_quiver_consensus_3199167_3200423

19. rxn07680, EC 1.1.1.35
   NAD + 3-Hydroxy-OPC8-CoA <=> H+ + NADH + 3-Oxo-OPC8-CoA  (cytosol)
   Genes: gnl_DSMZ_unitig_0_quiver_consensus_2001733_2003865 or gnl_DSMZ_unitig_0_quiver_consensus_2122759_2124903

20. rxn07685, EC 2.3.1.16
   Acetyl-CoA + OPC4-CoA <=> CoA + 3-Oxo-OPC6-CoA  (cytosol)
   Genes: gnl_DSMZ_unitig_0_quiver_consensus_3199167_3200423

21. rxn07684, EC 1.1.1.35
   NAD + 3-Hydroxy-OPC6-CoA <=> H+ + NADH + 3-Oxo-OPC6-CoA  (cytosol)
   Genes: gnl_DSMZ_unitig_0_quiver_consensus_2001733_2003865 or gnl_DSMZ_unitig_0_quiver_consensus_2122759_2124903

22. rxn07689, EC 2.3.1.16
   Acetyl-CoA + (+)-7-Isojasmonic acid CoA <=> CoA + 3-Oxo-OPC4-CoA  (cytosol)
   Genes: gnl_DSMZ_unitig_0_quiver_consensus_3199167_3200423

23. rxn07688, EC 1.1.1.35
   NAD + 3-Hydroxy-OPC4-CoA <=> H+ + NADH + 3-Oxo-OPC4-CoA  (cytosol)
   Genes: gnl_DSMZ_unitig_0_quiver_consensus_2001733_2003865 or gnl_DSMZ_unitig_0_quiver_consensus_2122759_2124903

24. rxn07727, EC 2.3.1.16
   Acetyl-CoA + (4Z,7Z,10Z,13Z,16Z,19Z)-Docosahexaenoyl-CoA <=> CoA + (6Z,9Z,12Z,15Z,18Z,21Z)-3-Oxotetracosahexa-6,9,12,15,18,21-enoyl-CoA  (cytosol)
   Genes: gnl_DSMZ_unitig_0_quiver_consensus_3199167_3200423

25. rxn07743, EC 2.3.1.16
   Acetyl-CoA + (4Z,7Z,10Z,13Z,16Z)-Docosapentaenoyl-CoA <=> CoA + (6Z,9Z,12Z,15Z,18Z)-3-Oxotetracosapenta-6,9,12,15,18-enoyl-CoA  (cytosol)
   Genes: gnl_DSMZ_unitig_0_quiver_consensus_3199167_3200423

26. 7-methyl-3-oxo-6-octenoyl-CoA:acetyl-CoA C-acyltransferase, EC 2.3.1.16
   CoA + 7-Methyl-3-oxo-6-octenoyl-CoA <=> Acetyl-CoA + 5-Methylhex-4-enoyl-CoA  (cytosol)
   Genes: gnl_DSMZ_unitig_0_quiver_consensus_3199167_3200423

27. 3-methylcrotonyl-CoA:acetyl-CoA C-acyltransferase, EC 2.3.1.16
   CoA + 5-Methyl-3-oxo-4-hexenoyl-CoA <=> H+ + Acetyl-CoA + Dimethylacryloyl-CoA  (cytosol)
   Genes: gnl_DSMZ_unitig_0_quiver_consensus_3199167_3200423

28. (S)-3-Hydroxybutanoyl-CoA:NAD+ oxidoreductase, EC 1.1.1.35
   NAD + (S)-3-Hydroxybutyryl-CoA <=> H+ + NADH + Acetoacetyl-CoA  (cytosol)
   Genes: gnl_DSMZ_unitig_0_quiver_consensus_2001733_2003865 or gnl_DSMZ_unitig_0_quiver_consensus_2122759_2124903

29. 3alpha,7alpha,24-trihydroxy-5beta-cholestanoyl-CoA:NAD+ oxidoreductase, EC 1.1.1.35
   NAD + 3alpha,7alpha,24-Trihydroxy-5beta-cholestanoyl-CoA <=> H+ + NADH + 3alpha,7alpha-Dihydroxy-5beta-24-oxocholestanoyl-CoA  (cytosol)
   Genes: gnl_DSMZ_unitig_0_quiver_consensus_2001733_2003865 or gnl_DSMZ_unitig_0_quiver_consensus_2122759_2124903

30. acetyl-CoA C-acyltransferase, putative / 3-ketoacyl-CoA thiolase, putative, EC 2.3.1.16
   CoA + 3alpha,7alpha-Dihydroxy-5beta-24-oxocholestanoyl-CoA => Propionyl-CoA + Chenodeoxyglycocholoyl-CoA  (cytosol)
   Genes: gnl_DSMZ_unitig_0_quiver_consensus_3199167_3200423

31. 3alpha,7alpha,12alpha,24-tetrahydroxy-5beta-cholestanoyl-CoA:NAD+ oxidoreductase, EC 1.1.1.35
   NAD + 3alpha,7alpha,12alpha,24-Tetrahydroxy-5beta-cholestanoyl-CoA <=> H+ + NADH + 3alpha,7alpha,12alpha-Trihydroxy-5beta-24-oxocholestanoyl-CoA  (cytosol)
   Genes: gnl_DSMZ_unitig_0_quiver_consensus_2001733_2003865 or gnl_DSMZ_unitig_0_quiver_consensus_2122759_2124903

32. 3alpha,7alpha,12alpha,24-tetrahydroxy-5beta-cholestanoyl-CoA:NAD+ oxidoreductase, EC 1.1.1.35
   NAD + (24R,25R)-3alpha,7alpha,12alpha,24-Tetrahydroxy-5beta-cholestan-26- oyl-CoA <=> H+ + NADH + 3alpha,7alpha,12alpha-Trihydroxy-5beta-24-oxocholestanoyl-CoA  (cytosol)
   Genes: gnl_DSMZ_unitig_0_quiver_consensus_2001733_2003865 or gnl_DSMZ_unitig_0_quiver_consensus_2122759_2124903

33. (3S)-3-Hydroxyacyl-CoA:NAD+ oxidoreductase, EC 1.1.1.35
   NAD + (Hydroxymethylphenyl)succinyl-CoA <=> H+ + NADH + Benzoylsuccinyl-CoA  (cytosol)
   Genes: gnl_DSMZ_unitig_0_quiver_consensus_2001733_2003865 or gnl_DSMZ_unitig_0_quiver_consensus_2122759_2124903

34. (S)-3-hydroxyacyl-CoA:NAD+ oxidoreductase, EC 1.1.1.35
   H+ + NADH + 3-Oxoadipyl-CoA => NAD + (3S)-3-Hydroxyadipyl-CoA  (cytosol)
   Genes: gnl_DSMZ_unitig_0_quiver_consensus_2001733_2003865 or gnl_DSMZ_unitig_0_quiver_consensus_2122759_2124903

35. 3-hydroxy-5-methylhex-4-enoyl-CoA:NAD+ oxidoreductase, EC 1.1.1.35
   NAD + 3-Hydroxy-5-methylhex-4-enoyl-CoA <=> H+ + NADH + 5-Methyl-3-oxo-4-hexenoyl-CoA  (cytosol)
   Genes: gnl_DSMZ_unitig_0_quiver_consensus_2001733_2003865 or gnl_DSMZ_unitig_0_quiver_consensus_2122759_2124903

36. 3-hydroxyacyl-CoA dehydrogenase (3-oxooctadecanoyl-CoA), EC 1.1.1.35
   NAD + (S)-3-Hydroxyoctadecanoyl-CoA => H+ + NADH + 3-Oxostearoyl-CoA  (cytosol)
   Genes: gnl_DSMZ_unitig_0_quiver_consensus_2001733_2003865 or gnl_DSMZ_unitig_0_quiver_consensus_2122759_2124903

37. 3-ketoacyl-CoA thiolase, EC 2.3.1.16
   CoA + 3-Oxostearoyl-CoA => H+ + Acetyl-CoA + Palmitoyl-CoA  (cytosol)
   Genes: gnl_DSMZ_unitig_0_quiver_consensus_3199167_3200423

38. 3-Hydroxy-2-methylpropanoate:NAD+ oxidoreductase, EC 1.1.1.35
   NAD + (2R)-3-hydroxy-2-methylpropanoate <=> H+ + NADH + (2S)-2-methyl-3-oxopropanoate  (cytosol)
   Genes: gnl_DSMZ_unitig_0_quiver_consensus_2001733_2003865 or gnl_DSMZ_unitig_0_quiver_consensus_2122759_2124903 or gnl_DSMZ_unitig_0_quiver_consensus_841034_841906